One subsystem of Escherichia_18 (cgj-tang/MAMBO_MCMC_run), a genome-scale metabolic model of an organism or community that the file does not name: 12 reactions and 10 genes.
The model file names no subsystems; reactions are grouped by the subsystem or pathway that their identifiers have in BiGG, VMH, KEGG or MetaCyc, so a group may be only a fragment of its pathway.

1. Amylomaltase (maltotriose), EC 2.4.1.25, 2.4.1.8, 3.2.1.20
   Maltose + Amylotriose <=> D-Glucose + Maltotetraose  (cytosol_0)
   Genes: kb|g.1445.peg.2553

2. alpha,alpha-Trehalose glucohydrolase, EC 3.2.1.28
   H2O + TRHL <=> 2 D-Glucose  (cytosol_0)
   Genes: (kb|g.1445.peg.2784) or (kb|g.1445.peg.545)

3. alpha,alpha-Trehalose-6-phosphate phosphoglucohydrolase, EC 3.2.1.122, 3.2.1.93
   H2O + Trehalose 6-phosphate <=> D-Glucose + D-glucose-6-phosphate  (cytosol_0)
   Genes: kb|g.1445.peg.3253

4. Amylomaltase (maltotetraose), EC 2.4.1.25, 2.4.1.8, 3.2.1.20
   Maltose + Maltotetraose <=> D-Glucose + Maltopentaose  (cytosol_0)
   Genes: kb|g.1445.peg.2553

5. Amylomaltase (maltopentaose), EC 2.4.1.25, 2.4.1.8, 3.2.1.20
   Maltose + Maltopentaose <=> D-Glucose + Maltohexaose  (cytosol_0)
   Genes: kb|g.1445.peg.2553

6. alpha,alpha-Trehalose:orthophosphate beta-D-glucosyltransferase, EC 2.4.1.64
   Phosphate + H+ + TRHL <=> D-Glucose + beta-D-Glucose 1-phosphate  (cytosol_0)
   Genes: (kb|g.1445.peg.254) and (kb|g.1445.peg.254)

7. Maltose:orthophosphate 1-beta-D-glucosyltransferase, EC 2.4.1.8
   Phosphate + H+ + Maltose <=> D-Glucose + beta-D-Glucose 1-phosphate  (cytosol_0)
   Genes: (kb|g.1445.peg.254) and (kb|g.1445.peg.254)

8. beta-D-Glucose 1-phosphate 1,6-phosphomutase, EC 5.4.2.6
   beta-D-Glucose 1-phosphate <=> beta-D-Glucose 6-phosphate  (cytosol_0)
   Genes: kb|g.1445.peg.77

9. beta-D-Glucoside glucohydrolase, EC 3.2.1.21
   H2O + CELB => 2 beta-D-Glucose  (cytosol_0)
   Genes: kb|g.1445.peg.1852

10. ATP:alpha-D-glucose-1-phosphate adenyltransferase, EC 2.7.7.27
   ATP + Glucose-1-phosphate <=> PPi + ADPglucose  (cytosol_0)
   Genes: (kb|g.1445.peg.2521) and unknown gene

11. Trehalose-6-phosphate phosphohydrolase, EC 3.1.3.12
   H2O + Trehalose 6-phosphate => Phosphate + H+ + TRHL  (cytosol_0)
   Genes: kb|g.1445.peg.350

12. alpha-D-Glucoside glucohydrolase, EC 3.2.1.20
   H2O + Maltose => 2 D-Glucose  (cytosol_0)
   Genes: kb|g.1445.peg.3500

Subsystem: Starch and sucrose metabolism